One subsystem of 1033739.3 (emmamglass/ProbioticsAndWomensHealth), a genome-scale metabolic model of Kurthia massiliensis: 47 reactions and 58 genes.
The model file names no subsystems; reactions are grouped by the subsystem or pathway that their identifiers have in BiGG, VMH, KEGG or MetaCyc, so a group may be only a fragment of its pathway.
Gene identifiers with a prefix, such as pros:CHL67_10665, appear to be sequence matches in KEGG and can belong to other species.

- Protochlorophyllide + H2O + ATP + H+ ⇌ Chlorophyllide + ADP + Phosphate in the cytosol. Atp-Dependent Ferredoxin:Protochlorophyllide-A 7,8-Oxidoreductase (EC 1.18.-.-, 1.3.7.7), encoded by pros:CHL67_10665.
- Cobalt-precorrin 8 ⇌ Cobyrinate + H+ in the cytosol. precorrin-8X methylmutase (EC 5.4.1.2, 5.4.99.60), encoded by kur:ASO14_1785 or oac:Oscil6304_2048.
- 2 H2O + 2 ATP + 2 L-Glutamine + Cobyrinate ⇌ Cob(II)yrinate diamide + 2 ADP + 2 Phosphate + 2 L-Glutamate + 2 H+ in the cytosol. Cobyrinate:L-Glutamine Amido-Ligase (Adp-Forming) (EC 6.3.5.11), encoded by kur:ASO14_1779.
- 4 H2O + 4 ATP + 4 L-Glutamine + Adenosyl cobyrinate diamide ⇌ Adenosylcobyric acid + 4 ADP + 4 Phosphate + 4 L-Glutamate + 4 H+ in the cytosol. adenosylcobyric acid synthase (glutamine-hydrolysing) (EC 6.3.5.10), encoded by kur:ASO14_1775.
- 2 H2O + 2 ATP + 2 L-Glutamine + Hydrogenobyrinate ⇌ Hydrogenobyrinate diamide + 2 ADP + 2 Phosphate + 2 L-Glutamate + 2 H+ in the cytosol. rxn06887 (EC 6.3.5.9), encoded by kur:ASO14_1779.
- (R)-1-Aminopropan-2-yl phosphate + Adenosylcobyric acid + ATP ⇌ ADP + Phosphate + H+ + Adenosyl cobinamide phosphate in the cytosol. Adenosylcobinamide-Phosphate Synthase (EC 6.3.1.10), encoded by kzo:NCTC404_00499.
- Adenosyl cobinamide + GTP ⇌ GDP + Adenosyl cobinamide phosphate + H+ in the cytosol. rxn04413 (EC 2.7.1.156), encoded by siv:SSIL_2832 or adg:Adeg_1704 or kur:ASO14_2571.
- GTP + Adenosyl cobinamide phosphate ⇌ Adenosylcobinamide-GDP + PPi in the cytosol. Adenosyl cobinamide phosphate guanyltransferase (EC 2.7.7.62), encoded by siv:SSIL_2832 or adg:Adeg_1704 or kur:ASO14_2571.
- alpha-Ribazole + Adenosylcobinamide-GDP ⇌ H+ + GMP + Calomide in the cytosol. Cobs (EC 2.7.8.26), encoded by lfu:HR49_14055.
- Cbl + ATP ⇌ Calomide + Triphosphate in the cytosol. Atp:Cob(I)Alamin Co-Beta-Adenosyltransferase (EC 2.5.1.17), encoded by kur:ASO14_1776 or kzo:NCTC404_00493.
- Cobinamide + ATP ⇌ Triphosphate + Adenosyl cobinamide in the cytosol. ATP:cobinamide Cobeta-adenosyltransferase (EC 2.5.1.17), encoded by kur:ASO14_1776 or kzo:NCTC404_00493.
- Cob(I)yrinate diamide + ATP ⇌ Adenosyl cobyrinate diamide + Triphosphate in the cytosol. ATP:cob(I)yrinic acid-a,c-diamide Cobeta-adenosyltransferase (EC 2.5.1.17), encoded by kur:ASO14_1776 or kzo:NCTC404_00493.
- Adenosyl cobinamide + ATP ⇌ Adenosyl cobinamide phosphate + ADP + H+ in the cytosol. Adenosyl cobinamide kinase (EC 2.7.1.156), encoded by siv:SSIL_2832 or adg:Adeg_1704 or kur:ASO14_2571.
- 1-Aminopropan-2-ol + ATP + Adenosylcobyric acid ⇌ ADP + Phosphate + H+ + Adenosyl cobinamide in the cytosol. adenosylcobyric acid:(R)-1-aminopropan-2-ol ligase (ADP-forming) (EC 6.3.1.10), encoded by kzo:NCTC404_00499.
- 1-Aminopropan-2-ol + Adenosylcobyric acid ⇌ H2O + Adenosyl cobinamide in the cytosol. adenosylcobinamide amidohydrolase (EC 3.5.1.90), encoded by sesp:BN6_28070 or baco:OXB_1391.
- L-Glutamate1-semialdehyde ⇌ 5-Aminolevulinate in the cytosol. (S)-4-Amino-5-oxopentanoate 4,5-aminomutase (EC 5.4.3.8), encoded by ncn:BZZ01_15460 or kur:ASO14_993.
- 2 5-Aminolevulinate → 2 H2O + H+ + Porphobilinogen in the cytosol. 5-Aminolevulinate hydro-lyase(adding 5-aminolevulinate and (EC 4.2.1.24), encoded by rst:ATY39_08625.
- 4 Porphobilinogen + H2O → 4 NH3 + Hydroxymethylbilane in the cytosol. (4-[2-carboxyethyl]-3-[carboxymethyl]pyrrol-2-yl)methyltransferase (hydrolysing) (EC 2.5.1.61, 4.3.1.8), encoded by kur:ASO14_990.
- Hydroxymethylbilane ⇌ UroporphyrinogenIII + H2O in the cytosol. Hydroxymethylbilane hydro-lyase(cyclizing) (EC 4.2.1.75), encoded by ial:IALB_0540 or kur:ASO14_991.
- 2 S-Adenosyl-L-methionine + UroporphyrinogenIII ⇌ 2 S-Adenosyl-homocysteine + H+ + Precorrin 2 in the cytosol. Uroporphyrinogen Methyltransferase (EC 2.1.1.107), encoded by kur:ASO14_1778 or lgy:T479_18535 or ncu:F0U83_04870.
- S-Adenosyl-L-methionine + Precorrin 2 ⇌ Precorrin 3A + S-Adenosyl-homocysteine + H+ in the cytosol. S-Adenosyl-L-methionine:precorrin-4 C20-methyltransferase (EC 2.1.1.130), encoded by kur:ASO14_1782.
- Cobalt-precorrin 2 + S-Adenosyl-L-methionine ⇌ Cobalt-factor III + S-Adenosyl-homocysteine + H+ in the cytosol. S-adenosyl-L-methionine:cobalt-factor-II C20-methyltransferase (EC 2.1.1.151), encoded by kur:ASO14_1782.
- Cobalt-precorrin 5B + S-Adenosyl-L-methionine ⇌ Cobalt-precorrin 6 + S-Adenosyl-homocysteine + H+ in the cytosol. S-Adenosyl-L-Methionine:Cobalt-Precorrin-5B (C1)-Methyltransferase (EC 2.1.1.195), encoded by pth:PTH_0951 or kur:ASO14_1784 or fpa:FPR_29210 or fpr:FP2_02770.
- Precorrin 3B + S-Adenosyl-L-methionine ⇌ Precorrin 4 + S-Adenosyl-homocysteine + 2 H+ in the cytosol. S-Adenosyl-L-methionine:precorrin-3B C17-methyltransferase (EC 2.1.1.131), encoded by vff:VITFI_CDS3317.
- Cobalt-precorrin 3 + S-Adenosyl-L-methionine ⇌ Cobalt-precorrin 4 + S-Adenosyl-homocysteine + H+ in the cytosol. precorrin-3B C17-methyltransferase (EC 2.1.1.131), encoded by vff:VITFI_CDS3317.
- S-Adenosyl-L-methionine + Precorrin 4 ⇌ Precorrin 5 + S-Adenosyl-homocysteine + H+ in the cytosol. S-adenosyl-L-methionine:precorrin-4 C11 methyltransferase (EC 2.1.1.133), encoded by kur:ASO14_1781.
- S-Adenosyl-L-methionine + Cobalt-precorrin 4 ⇌ Cobalt-precorrin 5 + S-Adenosyl-homocysteine in the cytosol. Precorrin-4 C11-Methyltransferase (EC 2.1.1.133), encoded by kur:ASO14_1781.
- Precorrin 6B + 2 S-Adenosyl-L-methionine ⇌ Precorrin 8 + CO2 + 2 S-Adenosyl-homocysteine + 2 H+ in the cytosol. S-Adenosyl-L-Methionine:1-Precorrin-6Y C5,15-Methyltransferase (C-12-Decarboxylating) (EC 2.1.1.132), encoded by kur:ASO14_1783.
- Precorrin 8 + 3 H+ ⇌ Hydrogenobyrinate in the cytosol. Precorrin 8X 11,12-methylmutase (EC 5.4.1.2, 5.4.99.61), encoded by kur:ASO14_1785 or oac:Oscil6304_2048.
- H2O + Cobalt-precorrin 5 ⇌ H+ + Acetaldehyde + Cobalt-precorrin 5B in the cytosol. Cobalt-Precorrin5A Hydrolase (EC 3.7.1.12), encoded by kur:ASO14_1780.
- NADPH + 2 H+ + Cobalt-precorrin 6 ⇌ Cobalt-precorrin 6B + NADP in the cytosol. precorrin-6A reductase (EC 1.3.1.54), encoded by kur:ASO14_1786.
- NAD + Precorrin 2 ⇌ NADH + 2 H+ + Sirohydrochlorin in the cytosol. S-Adenosyl-L-methionine:uroporphyrin-III C-methyltransferase (EC 1.3.1.76), encoded by ncu:F0U83_04870.
- Co2+ + Sirohydrochlorin ⇌ 2 H+ + Cobalt-precorrin 2 in the cytosol. Anaerobic Cobalt Chelatase (EC 4.99.1.3), encoded by kur:ASO14_1787 or kal:KALB_1452 or siv:SSIL_2474.
- Sirohydrochlorin + Fe2+ ⇌ Siroheme + 2 H+ in the cytosol. Sirohydrochlorin Ferrochelatase (EC 4.99.1.4), encoded by lyg:C1N55_14440 or ncu:F0U83_04870.
- 4 H+ + UroporphyrinogenIII → 4 CO2 + CoproporphyrinogenIII in the cytosol. Uroporphyrinogen Iii Decarboxylase (EC 4.1.1.37), encoded by kur:ASO14_560.
- CoproporphyrinogenIII + 2 S-Adenosyl-L-methionine ⇌ 2 5'-Deoxyadenosine + 2 CO2 + 2 L-Methionine + ProtoporphyrinogenIX in the cytosol. Coproporphyrinogen-Iii:S-Adenosyl-L-Methionine Oxidoreductase(Decarboxylating) (EC 1.3.98.3, 1.3.99.22), encoded by csr:Cspa_c34350 or bacq:DOE78_05825 or meku:HUW50_01235.
- 2 ProtoporphyrinogenIX + 3 O2 ⇌ 2 Protoporphyrin + 6 H2O in the cytosol. Protoporphyrinogen Oxidase (Ppox) (EC 1.3.3.4), encoded by paek:D3873_09870 or lfu:HR49_03105.
- Mg + H2O + ATP + Protoporphyrin ⇌ Mg-protoporphyrin IX + ADP + Phosphate + 3 H+ in the cytosol. Magnesium-protoporphyrin IX chelatase (EC 6.6.1.1), encoded by mka:MK0192.
- Fe2+ + Protoporphyrin ⇌ Heme + 2 H+ in the cytosol. FCLT (EC 4.99.1.1), encoded by lgy:T479_06895 or rst:ATY39_10490 or aji:C0Z10_02090.
- Heme + H2O + Farnesyldiphosphate ⇌ hemeO + PPi + H+ in the cytosol. Heme O Biosynthesis (EC 2.5.1.-), encoded by rst:ATY39_05250.
- Nicotinate ribonucleotide + Dimethylbenzimidazole ⇌ Niacin + H+ + alpha-Ribazole 5'-phosphate in the cytosol. CobT (EC 2.4.2.21), encoded by siv:SSIL_0900 or day:FV141_07110 or bpsa:BBU_1201.
- alpha-Ribazole 5'-phosphate + H2O → alpha-Ribazole + Phosphate in the cytosol. alpha-ribazole 5-phosphate phosphatase (EC 3.1.3.73), encoded by kre:GWK63_00375 or kur:ASO14_2569 or sesp:BN6_09660 or thep:DYI95_010310.
- Precorrin 6B + NADP ⇌ Precorrin 6A + NADPH + H+ in the cytosol. precorrin-6Y:NADP+ oxidoreductase (EC 1.3.1.54), encoded by kur:ASO14_1786.
- 2 Bilirubin + O2 → 2 Biliverdin + 2 H2O in the cytosol. Bilirubin:oxygen oxidoreductase (EC 1.3.3.5), encoded by pue:FV140_01735.
- O2 + 4 H+ + 4 Fe2+ ⇌ 4 fe3 + 2 H2O in the cytosol. Ferroxidase, Iron Ii:Oxygen Oxidoreductase (EC 1.16.3.1), encoded by saci:Sinac_7157.
- L-Threonine phosphate + H+ → CO2 + (R)-1-Aminopropan-2-yl phosphate in the cytosol. L-threonine-O-3-phosphate carboxy-lyase (EC 4.1.1.81), encoded by kur:ASO14_2572.
- UroporphyrinogenI + 4 H+ → CoproporphyrinogenI + 4 CO2 in the cytosol. RXN-10642 (EC 4.1.1.37), encoded by kur:ASO14_560.

Genes: kre:GWK63_00375, kur:ASO14_2569, sesp:BN6_09660, thep:DYI95_010310, paek:D3873_09870, lfu:HR49_03105, ial:IALB_0540, kur:ASO14_991, siv:SSIL_2832, adg:Adeg_1704, kur:ASO14_2571, kur:ASO14_1782, pros:CHL67_10665, pth:PTH_0951, kur:ASO14_1784, fpa:FPR_29210, fpr:FP2_02770, kur:ASO14_1785, oac:Oscil6304_2048, kur:ASO14_1778, lgy:T479_18535, ncu:F0U83_04870, mka:MK0192, ncn:BZZ01_15460, kur:ASO14_993, siv:SSIL_0900, day:FV141_07110, bpsa:BBU_1201, vff:VITFI_CDS3317, kzo:NCTC404_00499, kur:ASO14_990, sesp:BN6_28070, baco:OXB_1391, rst:ATY39_05250, lgy:T479_06895, rst:ATY39_10490, aji:C0Z10_02090, kur:ASO14_1786, kur:ASO14_1787, kal:KALB_1452, siv:SSIL_2474, lyg:C1N55_14440, kur:ASO14_1781, csr:Cspa_c34350, bacq:DOE78_05825, meku:HUW50_01235, kur:ASO14_1776, kzo:NCTC404_00493, pue:FV140_01735, kur:ASO14_1775, kur:ASO14_1780, lfu:HR49_14055, kur:ASO14_1779, saci:Sinac_7157, kur:ASO14_2572, kur:ASO14_1783, rst:ATY39_08625, kur:ASO14_560

Subsystem: Porphyrin and chlorophyll metabolism